One subsystem of AGORA2 Streptococcus agalactiae FSL S3 001, a genome-scale metabolic model of Streptococcus agalactiae FSL S3 001, version 2.01: 24 reactions and 31 genes.

1. homoserine O-trans-acetylase, EC 2.3.1.31
   Acetyl-CoA + L-homoserine <=> O-Acetyl-L-homoserine + CoA  (cytosol)
   MetaNetX MNXR3046

2. O-Acetyl-L-homoserine acetate-lyase, EC 2.5.1.49
   O-Acetyl-L-homoserine + Reduced thioredoxin + thiosulfate(2-) <=> Acetate + H+ + L-homocysteine + Sulfite + Oxidized thioredoxin  (cytosol)
   MetaNetX MNXR93985

3. cysteine synthase (Thiosulfate), EC 2.5.1.47
   O-Acetyl-L-serine + Reduced thioredoxin + thiosulfate(2-) <=> Acetate + L-cysteine + H+ + Sulfite + Oxidized thioredoxin  (cytosol)
   Genes: SAG0047_RS112900
   MetaNetX MNXR82091

4. Cysteine Desulfhydrase, EC 4.4.1.1
   L-cysteine + H2O => Hydrogen sulfide + Ammonium + Pyruvate  (cytosol)
   Genes: WP_000568324.1 or SAG0047_RS117220
   MetaNetX MNXR82085

5. cysteine synthase, EC 2.5.1.47
   O-Acetyl-L-serine + Hydrogen sulfide => Acetate + L-cysteine + H+  (cytosol)
   Genes: 1154805.3.1635_5.peg
   MetaNetX MNXR30965

6. 3-sulfolactate bisulfite-lyase
   3-Sulfolactate <=> H+ + Pyruvate + Sulfite  (cytosol)
   Genes: SAG0047_RS116160 or gloA

7. 3-Mercaptopyruvate:Cyanide Sulfurtransferase, EC 2.8.1.2
   3-mercaptopyruvate + Sulfite => Pyruvate + thiosulfate(2-)  (cytosol)
   Genes: SAG0047_RS117970 or WP_000009965.1
   Rhea 21743; KEGG R03105

8. L-methionine-S-oxide reductase, reversible, EC 1.8.4.13, 1.8.4.14
   L-Methionine Sulfoxide + Reduced thioredoxin <=> H2O + L-methionine + Oxidized thioredoxin  (cytosol)
   Genes: SAG0047_RS116040
   MetaNetX MNXR83306

9. Methionine Adenosyltransferase, EC 2.5.1.6
   ATP + H2O + L-methionine => S-Adenosyl-L-methionine + phosphate + Diphosphate  (cytosol)
   Genes: SAG0047_RS113400 or SAG0047_RS119810
   Rhea 21083; KEGG R00177; MetaNetX MNXR101407

10. Methyltransferase, EC 2.1.1.-
   5 Methyltetrahydropteroyltri L glutamate + S-Adenosyl-L-homocysteine + H+ <=> S-Adenosyl-L-methionine + Tetrahydropteroyltri L glutamate  (cytosol)
   Genes: SAG0047_RS113030 or WP_000241559.1
   MetaNetX MNXR29256

11. S-adenosyl-L-methionine:S-adenosyl-L-methionine 3-amino-3-carboxypropyltransferase
   3 S-Adenosyl-L-methionine <=> 3 5-Methylthioadenosine + 4 H+ + Nicotianamine  (cytosol)
   Genes: SAG0047_RS112900

12. homocysteine S-methyltransferase, EC 2.1.1.10
   S-Adenosyl-L-methionine + L-homocysteine => S-Adenosyl-L-homocysteine + H+ + L-methionine  (cytosol)
   Genes: 1154805.3.782.peg
   MetaNetX MNXR2929

13. Adenosylhomocysteinase, EC 3.3.1.1
   S-Adenosyl-L-homocysteine + H2O <=> Adenosine + L-homocysteine  (cytosol)
   Genes: WP_000158740.1 or SAG0047_RS115380 or WP_000128173.1
   MetaNetX MNXR578

14. Cystathionine Beta-Synthase, EC 4.2.1.22
   L-homocysteine + L-serine => L-cystathionine + H2O  (cytosol)
   Genes: 1154805.3.1635_5.peg
   Rhea 10115; KEGG R01290; MetaNetX MNXR97019

15. cystathionine b-lyase, EC 4.4.1.8
   L-cystathionine + H2O => L-homocysteine + Ammonium + Pyruvate  (cytosol)
   Genes: 1154805.3.735_18.peg
   MetaNetX MNXR93712

16. Homocysteine Methyltransferase, EC 2.1.1.10
   L-homocysteine + S-Methyl-L-methionine => H+ + 2 L-methionine  (cytosol)
   Genes: WP_000532341.1 or SAG0047_RS117015
   MetaNetX MNXR2930

17. 5-MethyltetrahydrofolateL-homocysteine S-methyltransferase, EC 2.1.1.13
   5-Methyltetrahydrofolate + L-homocysteine <=> H+ + L-methionine + 5,6,7,8-Tetrahydrofolate  (cytosol)
   MetaNetX MNXR3495

18. 5 methyltetrahydropteroyltriglutamate homocysteine S methyltransferase, EC 2.1.1.14
   5 Methyltetrahydropteroyltri L glutamate + L-homocysteine => L-methionine + Tetrahydropteroyltri L glutamate  (cytosol)
   Genes: 1154805.3.1608_18.peg
   MetaNetX MNXR7613

19. S-adenosylhomocysteine nucleosidase reversible, EC 3.2.2.9
   S-Adenosyl-L-homocysteine + H2O <=> Adenine + S-Ribosyl-L-homocysteine  (cytosol)
   Genes: SAG0047_RS115935 and SAG0047_RS115935
   MetaNetX MNXR579

20. S-ribosylhomocysteine cleavage enzyme, EC 4.4.1.21
   S-Ribosyl-L-homocysteine => 4,5-dihydroxy-2,3-pentanedione + L-homocysteine  (cytosol)
   Genes: SAG0047_RS112760 or WP_000159885.1
   MetaNetX MNXR4623

21. 3-Mercaptolactate:NAD+ Oxidoreductase, EC 1.1.1.27
   3-Mercaptolactate + NAD+ <=> H+ + 3-mercaptopyruvate + NADH  (cytosol)
   Genes: SAG0047_RS112160 or WP_000197060.1 or QOR44_RS04470 or SAG0047_RS118975
   MetaNetX MNXR69411

22. 3-Mercaptopyruvate Sulfurtransferase, EC 2.8.1.2
   hydrogen cyanide + 3-mercaptopyruvate => H+ + Pyruvate + thiocyanate  (cytosol)
   Genes: SAG0047_RS117970 or WP_000009965.1
   KEGG R03106; MetaNetX MNXR101422

23. Serine acetyltransferase (EC 2.3.1.30)
   Acetyl-CoA + L-serine => O-Acetyl-L-serine + CoA  (cytosol)
   Genes: 1154805.3.453_1.peg
   MetaNetX MNXR4808

24. L-Serine Ammonia-Lyase Ec:4.3.1.17
   L-serine => Ammonium + Pyruvate  (cytosol)
   Genes: SAG0047_RS119265 and SAG0047_RS119260
   MetaNetX MNXR84190

Subsystem: Methionine and cysteine metabolism